One subsystem of Gut microbiome atlas model msp_0437c, a genome-scale metabolic model of Actinomyces oris (metagenomic species pangenome msp_0437c): 7 reactions.
The model file names no subsystems; reactions are grouped by the subsystem or pathway that their identifiers have in BiGG, VMH, KEGG or MetaCyc, so a group may be only a fragment of its pathway.

1. butyraldehyde:NAD+ oxidoreductase (CoA-acetylating), EC 1.2.1.10, 1.2.1.57
   NAD + CoA + Butanal → NADH + H+ + Butyryl-CoA  (cytosol)

2. Acetoacetyl-CoA hydrolase, EC 3.1.2.11
   H2O + Acetoacetyl-CoA → CoA + H+ + Acetoacetate  (cytosol)

3. ATP:butyrate 1-phosphotransferase, EC 2.7.2.7
   ADP + Butanoylphosphate → ATP + H+ + Butyrate  (cytosol)

4. Acetoin:NAD+ oxidoreductase, EC 1.1.1.5, 1.1.1.4
   NADH + H+ + DTYL → NAD + ACTN  (cytosol)

5. rxn02768, EC 4.2.1.-
   H2O + Glutaconyl-1-CoA ⇌ 2-Hydroxyglutaryl-CoA  (cytosol)

6. (E)-Glutaconate CoA-transferase, EC 2.8.3.12
   Acetyl-CoA + 2-Hydroxyglutarate ⇌ Acetate + 2-Hydroxyglutaryl-CoA  (cytosol)

7. 3-Butyn-1-al:NAD+ oxidoreductase, EC 1.2.1.3
   H2O + NAD + 3-Butyn-1-al → NADH + 2 H+ + 3-Butynoate  (cytosol)

Subsystem: Butanoate metabolism